# Aminoacyl-tRNA biosynthesis - Serratia marcescens subsp. marcescens Db11
KEGG pathway smac00970
Organism: Serratia marcescens subsp. marcescens Db11 (Prokaryotes > Bacteria > Enterobacteria > Serratia)
Genes are placed on KEGG's reference pathway by orthology. The organism may not use every step.
Class: Genetic Information Processing > Translation

## Reactions
- L-Tyrosine => L-Tyrosyl-tRNA(Tyr). ATP + L-Tyrosine + tRNA(Tyr) <=> AMP + Diphosphate + L-Tyrosyl-tRNA(Tyr) (R02918, EC 6.1.1.1). Catalysed by tyrosyl-tRNA synthetase: tyrS (SMDB11_1493).
- L-Alanine => L-Alanyl-tRNA. ATP + L-Alanine + tRNA(Ala) <=> AMP + Diphosphate + L-Alanyl-tRNA (R03038, EC 6.1.1.7). Catalysed by alanyl-tRNA synthetase: alaS (SMDB11_0160), SMDB11_2445.
- L-Arginine => L-Arginyl-tRNA(Arg). ATP + L-Arginine + tRNA(Arg) <=> AMP + Diphosphate + L-Arginyl-tRNA(Arg) (R03646, EC 6.1.1.19). Catalysed by arginyl-tRNA synthetase: argS (SMDB11_2064).
- L-Asparagine => L-Asparaginyl-tRNA(Asn). ATP + L-Asparagine + tRNA(Asn) <=> AMP + Diphosphate + L-Asparaginyl-tRNA(Asn) (R03648, EC 6.1.1.22). Catalysed by asparaginyl-tRNA synthetase: asnS (SMDB11_1015).
- L-Asparaginyl-tRNA(Asn) => L-Aspartyl-tRNA(Asn). L-Asparaginyl-tRNA(Asn) + L-Glutamate + Orthophosphate + ADP <=> L-Aspartyl-tRNA(Asn) + L-Glutamine + ATP + H2O (R04212, EC 6.3.5.6). Catalysed by aspartyl-tRNA(Asn)/glutamyl-tRNA(Gln) amidotransferase subunit A: SMDB11_2426, SMDB11_3300.
- L-Cysteine => L-Cysteinyl-tRNA(Cys). ATP + L-Cysteine + tRNA(Cys) <=> AMP + Diphosphate + L-Cysteinyl-tRNA(Cys) (R03650, EC 6.1.1.16). Catalysed by cysteinyl-tRNA synthetase: cysS (SMDB11_0411).
- L-Glutamine => Glutaminyl-tRNA. ATP + L-Glutamine + tRNA(Gln) <=> AMP + Diphosphate + Glutaminyl-tRNA (R03652, EC 6.1.1.18). Catalysed by glutaminyl-tRNA synthetase: glnS (SMDB11_0474).
- Glutaminyl-tRNA => L-Glutamyl-tRNA(Gln). Glutaminyl-tRNA + L-Glutamate + Orthophosphate + ADP <=> L-Glutamyl-tRNA(Gln) + L-Glutamine + ATP + H2O (R03905, EC 6.3.5.7). Catalysed by aspartyl-tRNA(Asn)/glutamyl-tRNA(Gln) amidotransferase subunit A: SMDB11_2426, SMDB11_3300.
- Glycine => Glycyl-tRNA(Gly). ATP + Glycine + tRNA(Gly) <=> AMP + Diphosphate + Glycyl-tRNA(Gly) (R03654, EC 6.1.1.14). Catalysed by glycyl-tRNA synthetase alpha chain: glyQ (SMDB11_4177); glycyl-tRNA synthetase beta chain: glyS (SMDB11_4178).
- L-Histidine => L-Histidyl-tRNA(His). ATP + L-Histidine + tRNA(His) <=> AMP + Diphosphate + L-Histidyl-tRNA(His) (R03655, EC 6.1.1.21). Catalysed by histidyl-tRNA synthetase: hisS (SMDB11_3003).
- L-Isoleucine => L-Isoleucyl-tRNA(Ile). ATP + L-Isoleucine + tRNA(Ile) <=> AMP + Diphosphate + L-Isoleucyl-tRNA(Ile) (R03656, EC 6.1.1.5). Catalysed by isoleucyl-tRNA synthetase: ileS (SMDB11_0016).
- L-Leucine => L-Leucyl-tRNA. ATP + L-Leucine + tRNA(Leu) <=> AMP + Diphosphate + L-Leucyl-tRNA (R03657, EC 6.1.1.4). Catalysed by leucyl-tRNA synthetase: leuS (SMDB11_0450).
- L-Lysine => L-Lysyl-tRNA. ATP + L-Lysine + tRNA(Lys) <=> AMP + Diphosphate + L-Lysyl-tRNA (R03658, EC 6.1.1.6). Catalysed by lysyl-tRNA synthetase, class II: lysS (SMDB11_3272).
- L-Methionine => L-Methionyl-tRNA. ATP + L-Methionine + tRNA(Met) <=> AMP + Diphosphate + L-Methionyl-tRNA (R03659, EC 6.1.1.10). Catalysed by methionyl-tRNA synthetase: metG (SMDB11_0840).
- L-Methionyl-tRNA + 10-Formyltetrahydrofolate <=> Tetrahydrofolate + N-Formylmethionyl-tRNA (R03940, EC 2.1.2.9). Catalysed by methionyl-tRNA formyltransferase: fmt (SMDB11_3762).
- L-Phenylalanine => L-Phenylalanyl-tRNA(Phe). ATP + L-Phenylalanine + tRNA(Phe) <=> AMP + Diphosphate + L-Phenylalanyl-tRNA(Phe) (R03660, EC 6.1.1.20). Catalysed by phenylalanyl-tRNA synthetase alpha chain: pheS (SMDB11_1421); phenylalanyl-tRNA synthetase beta chain: pheT (SMDB11_1422).
- L-Proline => L-Prolyl-tRNA(Pro). ATP + L-Proline + tRNA(Pro) <=> AMP + Diphosphate + L-Prolyl-tRNA(Pro) (R03661, EC 6.1.1.15). Catalysed by prolyl-tRNA synthetase: proS (SMDB11_3147).
- L-Serine => L-Seryl-tRNA(Ser). ATP + L-Serine + tRNA(Ser) <=> AMP + Diphosphate + L-Seryl-tRNA(Ser) (R03662, EC 6.1.1.11). Catalysed by seryl-tRNA synthetase: serS (SMDB11_0981).
- L-Threonine => L-Threonyl-tRNA(Thr). ATP + L-Threonine + tRNA(Thr) <=> AMP + Diphosphate + L-Threonyl-tRNA(Thr) (R03663, EC 6.1.1.3). Catalysed by threonyl-tRNA synthetase: thrS (SMDB11_1416).
- L-Tryptophan => L-Tryptophanyl-tRNA(Trp). ATP + L-Tryptophan + tRNA(Trp) <=> AMP + Diphosphate + L-Tryptophanyl-tRNA(Trp) (R03664, EC 6.1.1.2). Catalysed by tryptophanyl-tRNA synthetase: trpS (SMDB11_3845), SMDB11_0669.
- L-Valine => L-Valyl-tRNA(Val). ATP + L-Valine + tRNA(Val) <=> AMP + Diphosphate + L-Valyl-tRNA(Val) (R03665, EC 6.1.1.9). Catalysed by valyl-tRNA synthetase: valS (SMDB11_4613).
- L-Aspartate => L-Aspartyl-tRNA(Asp). tRNA(Asp) + L-Aspartate + ATP <=> L-Aspartyl-tRNA(Asp) + Diphosphate + AMP (R05577, EC 6.1.1.12). Catalysed by aspartyl-tRNA synthetase: aspS (SMDB11_2050).
- L-Glutamate => L-Glutamyl-tRNA(Glu). tRNA(Glu) + L-Glutamate + ATP <=> L-Glutamyl-tRNA(Glu) + Diphosphate + AMP (R05578, EC 6.1.1.17). Catalysed by glutamyl-tRNA synthetase: gltX (SMDB11_2822).
- L-Serine => L-Seryl-tRNA(Sec). ATP + L-Serine + tRNA(Sec) <=> AMP + Diphosphate + L-Seryl-tRNA(Sec) (R08218, EC 6.1.1.11). Catalysed by seryl-tRNA synthetase: serS.
- L-Seryl-tRNA(Sec) => L-Selenocysteinyl-tRNA(Sec). L-Seryl-tRNA(Sec) + Selenophosphoric acid <=> L-Selenocysteinyl-tRNA(Sec) + Orthophosphate (R08219, EC 2.9.1.1). Catalysed by L-seryl-tRNA(Ser) seleniumtransferase: selA (SMDB11_4197), SMDB11_3612.

## Other genes on the map
- SMDB11_t00045: SMDB11_t00045 [K14218]
- SMDB11_t00046: SMDB11_t00046 [K14218]
- SMDB11_t00051: SMDB11_t00051 [K14218]
- SMDB11_t00078: SMDB11_t00078 [K14218]
- SMDB11_t00063: SMDB11_t00063 [K14218]
- SMDB11_t00044: SMDB11_t00044 [K14219]
- SMDB11_t00002: SMDB11_t00002 [K14219]
- SMDB11_t00003: SMDB11_t00003 [K14219]
- SMDB11_t00004: SMDB11_t00004 [K14219]
- SMDB11_t00009: SMDB11_t00009 [K14219]
- SMDB11_t00068: SMDB11_t00068 [K14219]
- SMDB11_t00037: SMDB11_t00037 [K14220]
- SMDB11_t00038: SMDB11_t00038 [K14220]
- SMDB11_t00040: SMDB11_t00040 [K14220]
- SMDB11_t00039: SMDB11_t00039 [K14220]
- SMDB11_t00006: SMDB11_t00006 [K14221]
- SMDB11_t00062: SMDB11_t00062 [K14221]
- SMDB11_t00007: SMDB11_t00007 [K14221]
- SMDB11_t00025: SMDB11_t00025 [K14222]
- SMDB11_t00012: SMDB11_t00012 [K14223]
- SMDB11_t00013: SMDB11_t00013 [K14223]
- SMDB11_t00010: SMDB11_t00010 [K14223]
- SMDB11_t00005: SMDB11_t00005 [K14224]
- SMDB11_t00072: SMDB11_t00072 [K14224]
- SMDB11_t00065: SMDB11_t00065 [K14224]
- SMDB11_t00060: SMDB11_t00060 [K14224]
- SMDB11_t00056: SMDB11_t00056 [K14225]
- SMDB11_t00080: SMDB11_t00080 [K14225]
- SMDB11_t00082: SMDB11_t00082 [K14225]
- SMDB11_t00024: SMDB11_t00024 [K14225]
- SMDB11_t00081: SMDB11_t00081 [K14225]
- SMDB11_t00075: SMDB11_t00075 [K14225]
- SMDB11_t00069: SMDB11_t00069 [K14226]
- SMDB11_t00052: SMDB11_t00052 [K14227]
- SMDB11_t00077: SMDB11_t00077 [K14227]
- SMDB11_t00064: SMDB11_t00064 [K14227]
- SMDB11_t00083: SMDB11_t00083 [K14228]
- SMDB11_t00014: SMDB11_t00014 [K14228]
- SMDB11_t00026: SMDB11_t00026 [K14228]
- SMDB11_t00085: SMDB11_t00085 [K14228]
- SMDB11_t00070: SMDB11_t00070 [K14228]
- SMDB11_t00087: SMDB11_t00087 [K14228]
- SMDB11_t00088: SMDB11_t00088 [K14228]
- SMDB11_t00086: SMDB11_t00086 [K14228]
- SMDB11_t00016: SMDB11_t00016 [K14229]
- SMDB11_t00019: SMDB11_t00019 [K14229]
- SMDB11_t00050: SMDB11_t00050 [K14229]
- SMDB11_t00021: SMDB11_t00021 [K14229]
- SMDB11_t00018: SMDB11_t00018 [K14229]
- SMDB11_t00023: SMDB11_t00023 [K14229]
- SMDB11_t00058: SMDB11_t00058 [K14230]
- SMDB11_t00011: SMDB11_t00011 [K14230]
- SMDB11_t00015: SMDB11_t00015 [K14230]
- SMDB11_t00053: SMDB11_t00053 [K14230]
- SMDB11_t00054: SMDB11_t00054 [K14230]
- SMDB11_t00084: SMDB11_t00084 [K14230]
- SMDB11_t00055: SMDB11_t00055 [K14230]
- SMDB11_t00057: SMDB11_t00057 [K14231]
- SMDB11_t00079: SMDB11_t00079 [K14231]
- SMDB11_t00030: SMDB11_t00030 [K14231]
- SMDB11_t00041: SMDB11_t00041 [K14232]
- SMDB11_t00067: SMDB11_t00067 [K14232]
- SMDB11_t00071: SMDB11_t00071 [K14232]
- SMDB11_t00043: SMDB11_t00043 [K14233]
- SMDB11_t00022: SMDB11_t00022 [K14233]
- SMDB11_t00028: SMDB11_t00028 [K14233]
- SMDB11_t00029: SMDB11_t00029 [K14233]
- SMDB11_t00036: SMDB11_t00036 [K14233]
- SMDB11_t00001: SMDB11_t00001 [K14233]
- SMDB11_t00008: SMDB11_t00008 [K14234]
- SMDB11_t00076: SMDB11_t00076 [K14234]
- SMDB11_t00059: SMDB11_t00059 [K14234]
- SMDB11_t00042: SMDB11_t00042 [K14234]
- SMDB11_t00073: SMDB11_t00073 [K14234]
- SMDB11_t00061: SMDB11_t00061 [K14235]
- SMDB11_t00034: SMDB11_t00034 [K14236]
- SMDB11_t00074: SMDB11_t00074 [K14236]
- SMDB11_t00035: SMDB11_t00035 [K14236]
- SMDB11_t00017: SMDB11_t00017 [K14237]
- SMDB11_t00020: SMDB11_t00020 [K14237]
- SMDB11_t00048: SMDB11_t00048 [K14237]
- SMDB11_t00049: SMDB11_t00049 [K14237]
- SMDB11_t00047: SMDB11_t00047 [K14237]
- SMDB11_t00031: SMDB11_t00031 [K14237]
- SMDB11_t00033: SMDB11_t00033 [K14237]
- SMDB11_t00032: SMDB11_t00032 [K14237]
- SMDB11_t00066: SMDB11_t00066 [K14238]
